One subsystem of iG2583_1286 (pascalaldo/bigg_models_data), a genome-scale metabolic model of an organism or community that the file does not name: 10 reactions and 15 genes.

- Allantoin + H2O => Allantoate + H+ in the cytosol. allantoinase (EC 3.5.2.5), encoded by G2583_0632.
- 3 H+ + Cyanate + Bicarbonate => 2 CO2 + Ammonium in the cytosol. Cyanate aminohydrolase (EC 4.2.1.104), encoded by G2583_0451.
- NADH + H+ + 2 Nitric oxide => NAD+ + Nitrous oxide + H2O in the cytosol. NADH:flavorubredoxin oxidoreductase (EC 1.7.1.14), encoded by G2583_3358 and G2583_3359.
- Nitrate [periplasm] + Ubiquinol-8 [cytosol] => H2O [periplasm] + Ubiquinone-8 [cytosol] + Nitrite [periplasm]. Nitrate reductase (Ubiquinol-8), encoded by (G2583_2744 and G2583_2747) and G2583_2743 and G2583_2746 and G2583_2745.
- 2 H+ [periplasm] + Nitrite [periplasm] + 3 Ubiquinol-8 [cytosol] => Ammonium [periplasm] + 2 H2O [periplasm] + 3 Ubiquinone-8 [cytosol]. nitrite Reductase (Ubiquinole-8, periplasm), encoded by G2583_4895 and G2583_4896 and G2583_4897 and G2583_4898.
- 3 Menaquinol 8 [cytosol] + Nitrite [periplasm] + 2 H+ [periplasm] => Ammonium [periplasm] + 3 Menaquinone 8 [cytosol] + 2 H2O [periplasm]. nitrite Reductase (Menaquinole-8, periplasm), encoded by G2583_4895 and G2583_4896 and G2583_4897 and G2583_4898.
- Menaquinol 8 [cytosol] + Nitrate [periplasm] => Menaquinone 8 [cytosol] + H2O [periplasm] + Nitrite [periplasm]. Nitrate reductase (Menaquinol-8) (periplasm) (EC 1.7.99.4), encoded by (G2583_2744 and G2583_2747) and G2583_2743.
- NADH + 2 Nitric oxide + 2 O2 => 2 Nitrate + H+ + NAD+ in the cytosol. nitric oxide dioxygenase (EC 1.14.12.17), encoded by G2583_3082.
- 2 Nitric oxide + 2 O2 + NADPH => 2 Nitrate + H+ + NADP+ in the cytosol. nitric oxide dioxygenase (EC 1.14.12.17), encoded by G2583_3082.
- (-)-Ureidoglycolate + 2 H+ + H2O => CO2 + Glyoxylate + 2 Ammonium in the cytosol. Ureidoglycolate hydrolase (EC 3.5.1.116, 3.5.3.19), encoded by G2583_0625.

Genes: G2583_0632, G2583_0451, G2583_3358, G2583_3359, G2583_2744, G2583_2747, G2583_2743, G2583_2746, G2583_2745, G2583_3082, G2583_4895, G2583_4896, G2583_4897, G2583_4898, G2583_0625

Subsystem: Nitrogen Metabolism